Cardiolipin Biosynthesis CL(a-13:0/a-17:0/18:2(9Z,11Z)/i-20:0)[rac] (PW371932)

Organism: Homo sapiens
Category: Metabolic

Summary:
Cardiolipin (CL) is an important component of the inner mitochondrial membrane where it constitutes about 20% of the total lipid composition. It is essential for the optimal function of numerous enzymes that are involved in mitochondrial energy metabolism (Wikipedia). Cardiolipin biosynthesis occurs mainly in the mitochondria, but there also exists an alternative synthesis route for CDP-diacylglycerol that takes place in the endoplasmic reticulum. This second route may supplement this pathway. All membrane-localized enzymes are coloured dark green in the image. First, dihydroxyacetone phosphate (or glycerone phosphate) from glycolysis is used by the cytosolic enzyme glycerol-3-phosphate dehydrogenase [NAD(+)] to synthesize sn-glycerol 3-phosphate. Second, the mitochondrial outer membrane enzyme glycerol-3-phosphate acyltransferase esterifies an acyl-group to the sn-1 position of sn-glycerol 3-phosphate to form 1-acyl-sn-glycerol 3-phosphate (lysophosphatidic acid or LPA). Third, the enzyme 1-acyl-sn-glycerol-3-phosphate acyltransferase converts LPA into phosphatidic acid (PA or 1,2-diacyl-sn-glycerol 3-phosphate) by esterifying an acyl-group to the sn-2 position of the glycerol backbone. PA is then transferred to the inner mitochondrial membrane to continue cardiolipin synthesis. Fourth, magnesium-dependent phosphatidate cytidylyltransferase catalyzes the conversion of PA into CDP-diacylglycerol. Fifth, CDP-diacylglycerol--glycerol-3-phosphate 3-phosphatidyltransferase synthesizes phosphatidylglycerophosphate (PGP). Sixth, phosphatidylglycerophosphatase and protein-tyrosine phosphatase dephosphorylates PGP to form phosphatidylglycerol (PG). Last, cardiolipin synthase catalyzes the synthesis of cardiolipin by transferring a phosphatidyl group from a second CDP-diacylglycerol to PG. It requires a divalent metal cation cofactor.

Proteins:
Glycerol-3-phosphate dehydrogenase [NAD(+)], cytoplasmic (GPD1, P21695); 1-Acyl-sn-glycerol-3-phosphate acyltransferase epsilon (AGPAT5, Q9NUQ2); Phosphatidate cytidylyltransferase 2 (CDS2, O95674); CDP-diacylglycerol--glycerol-3-phosphate 3-phosphatidyltransferase, mitochondrial (PGS1, Q32NB8); Phosphatidylglycerophosphatase and protein-tyrosine phosphatase 1 (PTPMT1, Q8WUK0); Cardiolipin synthase (CRLS1, Q9UJA2); Glycerol-3-phosphate acyltransferase

Genes in the diagram:
GPAM

Metabolites:
Anteisoheptadecanoyl-CoA; Anteisotridecanoyl-CoA; CDP-DG(18:2(9Z,11Z)/i-20:0); CDP-DG(a-13:0/a-17:0); Coenzyme A; Cytidine monophosphate; Cytidine triphosphate; Dihydroxyacetone phosphate; Glycerol 3-phosphate; Hydrogen Ion; LysoPA(a-13:0/0:0); NAD; NADH; PA(a-13:0/a-17:0); PG(16:0/16:0); PGP(a-13:0/a-17:0); Phosphate; Pyrophosphate; Water

Reactions among these elements:
1. Dihydroxyacetone phosphate + NADH => Glycerol 3-phosphate + NAD; catalysed by Glycerol-3-phosphate dehydrogenase [NAD(+)], cytoplasmic (GPD1)
2. Anteisotridecanoyl-CoA + Glycerol 3-phosphate => Coenzyme A + LysoPA(a-13:0/0:0); catalysed by Glycerol-3-phosphate acyltransferase (GPAM)
3. LysoPA(a-13:0/0:0) + Anteisoheptadecanoyl-CoA => PA(a-13:0/a-17:0) + Coenzyme A; catalysed by 1-Acyl-sn-glycerol-3-phosphate acyltransferase epsilon (AGPAT5)
4. Cytidine triphosphate + PA(a-13:0/a-17:0) => Pyrophosphate + CDP-DG(a-13:0/a-17:0); catalysed by Phosphatidate cytidylyltransferase 2 (CDS2)
5. CDP-DG(a-13:0/a-17:0) + Glycerol 3-phosphate => PGP(a-13:0/a-17:0) + Cytidine monophosphate; catalysed by CDP-diacylglycerol--glycerol-3-phosphate 3-phosphatidyltransferase, mitochondrial (PGS1)

References:
PMID 16678169, PMID 21173190, PMID 22409430, PMID 18238778, PMID 16460752